One subsystem of SRR9222053.asm1 (Gibbons-Lab/2021_microbiome_course_data), a genome-scale metabolic model of an organism or community that the file does not name: 9 reactions and 9 genes.
The model file names no subsystems; reactions are grouped by the subsystem or pathway that their identifiers have in BiGG, VMH, KEGG or MetaCyc, so a group may be only a fragment of its pathway.

1. Methylcrotonoyl-CoA carboxylase, EC 6.4.1.4
   3-Methylbut-2-enoyl-CoA + ATP + Bicarbonate -> 3-Methylglutaconyl-CoA + ADP + H+ + Phosphate  (cytosol)
   Genes: k141_76_12
   KEGG R04138; MetaNetX MNXR101411

2. Methylglutaconyl-CoA hydratase, EC 4.2.1.18
   3-Methylglutaconyl-CoA + H2O <-> Hydroxymethylglutaryl CoA  (cytosol)
   MetaNetX MNXR101513

3. 2-oxoisovalerate dehydrogenase (acylating; 4-methyl-2-oxopentaoate), EC 1.2.1.25
   4-Methyl-2-oxopentanoate + Coenzyme A + Nicotinamide adenine dinucleotide <-> CO2 + Isovaleryl-CoA + Nicotinamide adenine dinucleotide - reduced  (cytosol)
   Genes: k141_665_108 or (k141_665_106 and k141_665_109) or (k141_665_109 and k141_693_140) or (k141_665_106 and k141_665_107 and k141_665_108) or (k141_665_108 and k141_665_109 and k141_693_140)
   Rhea 25177, 25178; KEGG R01651; MetaNetX MNXR102172

4. 2-oxoisovalerate dehydrogenase (acylating; 3-methyl-2-oxobutanoate), EC 1.2.1.25
   3-Methyl-2-oxobutanoate + Coenzyme A + Nicotinamide adenine dinucleotide -> CO2 + Isobutyryl-CoA + Nicotinamide adenine dinucleotide - reduced  (cytosol)
   Genes: k141_665_108 or (k141_665_106 and k141_665_109) or (k141_665_109 and k141_693_140) or (k141_665_106 and k141_665_107 and k141_665_108) or (k141_665_108 and k141_665_109 and k141_693_140)
   Rhea 13997, 13998; KEGG R01210; MetaNetX MNXR102173

5. 2-oxoisovalerate dehydrogenase (acylating; 3-methyl-2-oxopentanoate), EC 1.2.1.25
   (S)-3-Methyl-2-oxopentanoate + Coenzyme A + Nicotinamide adenine dinucleotide -> 2-Methylbutanoyl-CoA + CO2 + Nicotinamide adenine dinucleotide - reduced  (cytosol)
   Genes: k141_665_108 or (k141_665_106 and k141_665_109) or (k141_665_109 and k141_693_140) or (k141_665_106 and k141_665_107 and k141_665_108) or (k141_665_108 and k141_665_109 and k141_693_140)
   Rhea 30907, 30908; MetaNetX MNXR102174

6. 2-oxoisovalerate dehydrogenase (acylating; 3-methyl-2-oxopentanoate), EC 1.3.99.3
   2-Methylbutanoyl-CoA + Flavin adenine dinucleotide oxidized -> Trans-2-Methylbut-2-enoyl-CoA + Flavin adenine dinucleotide reduced  (cytosol)
   Rhea 43780, 43781; MetaNetX MNXR95306

7. 2 Methylprop 2 enoyl CoA  2 Methylbut 2 enoyl CoA, EC 4.2.1.17
   Trans-2-Methylbut-2-enoyl-CoA + H2O -> (S)-3-Hydroxy-2-methylbutyryl-CoA  (cytosol)
   Genes: k141_76_2
   Rhea 31119, 31120; KEGG R04204; MetaNetX MNXR97894

8. 3 hydroxyacyl CoA dehydrogenase  2 Methylacetoacetyl CoA, EC 1.1.1.178, 1.1.1.35
   (S)-3-Hydroxy-2-methylbutyryl-CoA + Nicotinamide adenine dinucleotide <-> 2-Methyl-3-acetoacetyl-CoA + H+ + Nicotinamide adenine dinucleotide - reduced  (cytosol)
   Genes: k141_251_10 or k141_76_8
   Rhea 13281, 13282; KEGG R04203; MetaNetX MNXR100550

9. 2-Methylacetyl-CoA thiolase, EC 2.3.1.16, 2.3.1.9
   2-Methyl-3-acetoacetyl-CoA + Coenzyme A -> Acetyl-CoA + Propanoyl-CoA  (cytosol)
   Rhea 30719, 30720; KEGG R00927; MetaNetX MNXR95195

Genes: k141_76_2, k141_251_10, k141_76_8, k141_76_12, k141_665_108, k141_665_106, k141_665_109, k141_693_140, k141_665_107

Subsystem: Valine, leucine and isoleucine degradation